Cysteine and methionine metabolism - Halomonas sp. A020
KEGG pathway haaz00270
Organism: Halomonas sp. A020 (Prokaryotes > Bacteria > other Gammaproteobacteria > Halomonas)
Projected from a reference pathway through KEGG orthologs, so not all of it need apply to this organism.
Class: Metabolism > Amino acid metabolism

## Methionine salvage pathway (module M00034, partly present)
Step 1: L-Methionine => S-Adenosyl-L-methionine. Orthophosphate + Diphosphate + S-Adenosyl-L-methionine <=> ATP + L-Methionine + H2O (R00177, EC 2.5.1.6). Catalysed by S-adenosylmethionine synthetase: metK (HaloA020_12420).
Step 2: S-Adenosyl-L-methionine => S-Adenosylmethioninamine. S-Adenosyl-L-methionine + H+ <=> S-Adenosylmethioninamine + CO2 (R00178, EC 4.1.1.50). Catalysed by S-adenosylmethionine decarboxylase: speD (HaloA020_03050).
Step 3: S-Adenosylmethioninamine => 5'-Methylthioadenosine. S-Adenosylmethioninamine + Putrescine <=> 5'-Methylthioadenosine + Spermidine (R01920, EC 2.5.1.16). Catalysed by spermidine synthase: speE (HaloA020_09310).
Step 4: 5'-Methylthioadenosine => 5-Methylthio-D-ribose. 5'-Methylthioadenosine + H2O <=> Adenine + 5-Methylthio-D-ribose (R01401, EC 3.2.2.9). Catalysed by adenosylhomocysteine nucleosidase: mtnN (HaloA020_30810).
Step 5: 5-Methylthio-D-ribose => S-Methyl-5-thio-D-ribose 1-phosphate. ATP + 5-Methylthio-D-ribose <=> ADP + S-Methyl-5-thio-D-ribose 1-phosphate (R04143, EC 2.7.1.100). Catalysed by 5-methylthioribose kinase: mtnK (HaloA020_06740).
* Alternative to steps 4-5: 5'-Methylthioadenosine => S-Methyl-5-thio-D-ribose 1-phosphate. 5'-Methylthioadenosine + Orthophosphate <=> Adenine + S-Methyl-5-thio-D-ribose 1-phosphate (R01402, EC 2.4.2.28). Catalysed by purine-nucleoside/S-methyl-5'-thioadenosine phosphorylase / adenosine deaminase: HaloA020_05770.
Step 6: S-Methyl-5-thio-D-ribose 1-phosphate <=> S-Methyl-5-thio-D-ribulose 1-phosphate (R04420, EC 5.3.1.23). Catalysed by methylthioribose-1-phosphate isomerase: mtnA (HaloA020_06700).
Step 7: S-Methyl-5-thio-D-ribulose 1-phosphate => 2,3-Diketo-5-methylthiopentyl-1-phosphate. S-Methyl-5-thio-D-ribulose 1-phosphate <=> 2,3-Diketo-5-methylthiopentyl-1-phosphate + H2O (R07392, EC 4.2.1.109). Catalysed by methylthioribulose-1-phosphate dehydratase: mtnB (HaloA020_06710).
Step 8: 2,3-Diketo-5-methylthiopentyl-1-phosphate => 2-Hydroxy-3-keto-5-methylthiopentenyl-1-phosphate. Reaction R07393. No gene is listed for this step.
Step 9: 2-Hydroxy-3-keto-5-methylthiopentenyl-1-phosphate => 1,2-Dihydroxy-5-(methylthio)pent-1-en-3-one. Reaction R07394. No gene is listed for this step.
* Alternative to steps 8-9: 2,3-Diketo-5-methylthiopentyl-1-phosphate => 1,2-Dihydroxy-5-(methylthio)pent-1-en-3-one. 2,3-Diketo-5-methylthiopentyl-1-phosphate + H2O <=> 1,2-Dihydroxy-5-(methylthio)pent-1-en-3-one + Orthophosphate (R07395, EC 3.1.3.77). Catalysed by enolase-phosphatase E1: mtnC (HaloA020_06720).
Step 10: 1,2-Dihydroxy-5-(methylthio)pent-1-en-3-one => 4-Methylthio-2-oxobutanoic acid. 1,2-Dihydroxy-5-(methylthio)pent-1-en-3-one + Oxygen <=> 4-Methylthio-2-oxobutanoic acid + Formate (R07364, EC 1.13.11.54). Catalysed by 1,2-dihydroxy-3-keto-5-methylthiopentene dioxygenase: mtnD (HaloA020_06730).
Step 11: 4-Methylthio-2-oxobutanoic acid => L-Methionine. Reaction R07396 or R12507. No gene is listed for this step.

## Methionine biosynthesis, aspartate => homoserine => methionine (module M00017, partly present)
Step 1: L-Aspartate => 4-Phospho-L-aspartate. ATP + L-Aspartate <=> ADP + 4-Phospho-L-aspartate (R00480, EC 2.7.2.4). Catalysed by aspartate kinase: HaloA020_19010.
Step 2: 4-Phospho-L-aspartate => L-Aspartate 4-semialdehyde. L-Aspartate 4-semialdehyde + Orthophosphate + NADP+ <=> 4-Phospho-L-aspartate + NADPH + H+ (R02291, EC 1.2.1.11). Catalysed by aspartate-semialdehyde dehydrogenase: asd-1 (HaloA020_27010).
Step 3: L-Aspartate 4-semialdehyde <=> L-Homoserine. L-Homoserine + NAD+ <=> L-Aspartate 4-semialdehyde + NADH + H+ (R01773, EC 1.1.1.3). Catalysed by homoserine dehydrogenase: HaloA020_15860. Alternatively: L-Homoserine + NADP+ <=> L-Aspartate 4-semialdehyde + NADPH + H+ (R01775, EC 1.1.1.3). Catalysed by homoserine dehydrogenase: HaloA020_15860.
Step 4: L-Homoserine <=> O-Succinyl-L-homoserine. Succinyl-CoA + L-Homoserine <=> CoA + O-Succinyl-L-homoserine (R01777, EC 2.3.1.46). Catalysed by homoserine O-acetyltransferase/O-succinyltransferase: metX_1 (HaloA020_15430), metX_2 (HaloA020_18540).
Step 5: O-Succinyl-L-homoserine => L-Cystathionine. Reaction R03260. No gene is listed for this step.
Step 6: From the product of step 3: L-Homoserine => O-Phospho-L-homoserine. Reaction R01771. No gene is listed for this step.
Step 7: O-Phospho-L-homoserine => L-Cystathionine. Reaction R13363. No gene is listed for this step.
Step 8: L-Cystathionine => L-Homocysteine. L-Cystathionine + H2O <=> L-Homocysteine + Ammonia + Pyruvate (R01286, EC 4.4.1.13). Catalysed by cysteine-S-conjugate beta-lyase: HaloA020_15650.
Step 9: L-Homocysteine => L-Methionine. 5-Methyltetrahydrofolate + L-Homocysteine <=> Tetrahydrofolate + L-Methionine (R00946, EC 2.1.1.13). Catalysed by 5-methyltetrahydrofolate--homocysteine methyltransferase: metH (HaloA020_30260). Alternatively: 5-Methyltetrahydropteroyltri-L-glutamate + L-Homocysteine <=> Tetrahydropteroyltri-L-glutamate + L-Methionine (R04405, EC 2.1.1.14). Catalysed by 5-methyltetrahydropteroyltriglutamate--homocysteine methyltransferase: metE_1 (HaloA020_01700), metE_2 (HaloA020_04950).

## Cysteine biosynthesis, methionine => cysteine (module M00609, partly present)
Step 1: L-Methionine => S-Adenosyl-L-methionine. Reaction R00177 (metK), as in step 1 of module M00034.
Step 2: S-Adenosyl-L-methionine => S-Adenosyl-L-homocysteine. Reaction R10404. No gene is listed for this step.
Step 3: S-Adenosyl-L-homocysteine => S-Ribosyl-L-homocysteine. S-Adenosyl-L-homocysteine + H2O <=> S-Ribosyl-L-homocysteine + Adenine (R00194, EC 3.2.2.9). Catalysed by adenosylhomocysteine nucleosidase: mtnN.
Step 4: S-Ribosyl-L-homocysteine => L-Homocysteine. S-Ribosyl-L-homocysteine <=> (S)-4,5-Dihydroxypentane-2,3-dione + L-Homocysteine (R01291, EC 4.4.1.21). Catalysed by S-ribosylhomocysteine lyase: luxS (HaloA020_03390).
Step 5: L-Homocysteine => L-Cystathionine. Reaction R10305. No gene is listed for this step.
Step 6: L-Cystathionine <=> L-Cysteine. Reaction R01001. No gene is listed for this step.

## Further reactions
* L-Serine <=> O-Acetyl-L-serine. L-Serine + Acetyl-CoA <=> O-Acetyl-L-serine + CoA (R00586, EC 2.3.1.30). Catalysed by serine O-acetyltransferase: cysE (HaloA020_17610), HaloA020_35620.
* 1,2-Dihydroxy-5-(methylthio)pent-1-en-3-one => 3-(Methylthio)propanoate. 1,2-Dihydroxy-5-(methylthio)pent-1-en-3-one + Oxygen <=> 3-(Methylthio)propanoate + Formate + CO (R07363, EC 1.13.11.53). Catalysed by 1,2-dihydroxy-3-keto-5-methylthiopentene dioxygenase: mtnD.
* L-Homoserine => O-Acetyl-L-homoserine. Acetyl-CoA + L-Homoserine <=> CoA + O-Acetyl-L-homoserine (R01776, EC 2.3.1.31). Catalysed by homoserine O-acetyltransferase/O-succinyltransferase: metX_1, metX_2.
* 2-Oxobutanoate <=> (S)-2-Aminobutanoate. (S)-2-Aminobutanoate + 2-Oxoglutarate <=> 2-Oxobutanoate + L-Glutamate (R10991, EC 2.6.1.42). Catalysed by branched-chain amino acid aminotransferase: ilvE_1 (HaloA020_16760), ilvE_2 (HaloA020_18360).
* (S)-2-Aminobutanoate => gamma-L-Glutamyl-L-2-aminobutyrate. ATP + L-Glutamate + (S)-2-Aminobutanoate <=> ADP + Orthophosphate + gamma-L-Glutamyl-L-2-aminobutyrate (R10993, EC 6.3.2.2). Catalysed by glutamate---cysteine ligase: gshA (HaloA020_36100).
* gamma-L-Glutamyl-L-2-aminobutyrate => Ophthalmate. ATP + gamma-L-Glutamyl-L-2-aminobutyrate + Glycine <=> ADP + Orthophosphate + Ophthalmate (R10994, EC 6.3.2.3). Catalysed by glutathione synthase: gshB (HaloA020_12260).
* O-Succinyl-L-homoserine => L-Homocysteine. O-Succinyl-L-homoserine + Hydrogen sulfide <=> L-Homocysteine + Succinate (R01288, EC 2.5.1.-). Catalysed by O-succinylhomoserine sulfhydrylase: metZ (HaloA020_27120).
* L-Cysteine <=> Pyruvate. L-Cysteine + H2O <=> Hydrogen sulfide + Pyruvate + Ammonia (R00782, EC 4.4.1.13). Catalysed by cysteine-S-conjugate beta-lyase: HaloA020_15650.
* 3-Sulfino-L-alanine => 3-Sulfinylpyruvate. 3-Sulfino-L-alanine + 2-Oxoglutarate <=> 3-Sulfinylpyruvate + L-Glutamate (R02619, EC 2.6.1.1). Catalysed by aspartate aminotransferase: phhC (HaloA020_27180).
* Mercaptopyruvate => Pyruvate. Mercaptopyruvate + Thioredoxin <=> Hydrogen sulfide + Pyruvate + Thioredoxin disulfide (R03105, EC 2.8.1.2). Catalysed by thiosulfate/3-mercaptopyruvate sulfurtransferase: rhdA (HaloA020_34300).
* L-Cysteine <=> Mercaptopyruvate. L-Cysteine + 2-Oxoglutarate <=> Mercaptopyruvate + Glutamate (R00896, EC 2.6.1.1). Catalysed by aspartate aminotransferase: phhC.
* L-Cysteate <=> 3-Sulfopyruvate. L-Cysteate + 2-Oxoglutarate <=> 3-Sulfopyruvate + L-Glutamate (R02433, EC 2.6.1.1). Catalysed by aspartate aminotransferase: phhC.
* L-Cysteine <=> D-Cysteine (R00903, EC 5.1.1.10). Catalysed by amino-acid racemase: ygeA (HaloA020_18530).
* L-Cystine => Thiocysteine. L-Cystine + H2O <=> Pyruvate + Ammonia + Thiocysteine (R02408, EC 4.4.1.13). Catalysed by cysteine-S-conjugate beta-lyase: HaloA020_15650.
* L-Serine => Dehydroalanine. L-Serine <=> Dehydroalanine + H2O (R00590, EC 4.3.1.17). Catalysed by L-serine dehydratase: sdaB_1 (HaloA020_02840), sdaB_2 (HaloA020_23450).
* O-Phospho-L-serine <=> 3-Phosphonooxypyruvate. O-Phospho-L-serine + 2-Oxoglutarate <=> 3-Phosphonooxypyruvate + L-Glutamate (R04173, EC 2.6.1.52). Catalysed by phosphoserine aminotransferase: serC (HaloA020_31190).
* 3-Phosphonooxypyruvate <=> 3-Phospho-D-glycerate. 3-Phospho-D-glycerate + NAD+ <=> 3-Phosphonooxypyruvate + NADH + H+ (R01513, EC 1.1.1.95). Catalysed by D-3-phosphoglycerate dehydrogenase / 2-oxoglutarate reductase: HaloA020_08750, serA (HaloA020_09210).
* 1-Aminocyclopropane-1-carboxylate => 2-Oxobutanoate. 1-Aminocyclopropane-1-carboxylate + H2O <=> 2-Oxobutanoate + Ammonia (R00997, EC 3.5.99.7). Catalysed by 1-aminocyclopropane-1-carboxylate deaminase: acdS (HaloA020_07880).
* O-Acetyl-L-serine => S-Sulfo-L-cysteine. O-Acetyl-L-serine + Thiosulfate <=> S-Sulfo-L-cysteine + Acetate (R03132, EC 2.5.1.144). Catalysed by S-sulfo-L-cysteine synthase (O-acetyl-L-serine-dependent): HaloA020_32660.
* L-Methionine S-oxide => L-Methionine. L-Methionine + Thioredoxin disulfide + H2O <=> L-Methionine S-oxide + Thioredoxin (R02025, EC 1.8.4.14). Catalysed by L-methionine (R)-S-oxide reductase: HaloA020_27320.
* (2R)-3-Sulfolactate <=> 3-Sulfopyruvate. (2R)-3-Sulfolactate + NAD+ <=> 3-Sulfopyruvate + NADH + H+ (R07136, EC 1.1.1.37). Catalysed by malate dehydrogenase: mdh (HaloA020_36050).
